One subsystem of Path2Models BMID000000141508, a genome-scale metabolic model of Thermoanaerobacterium thermosaccharolyticum (strain ATCC 7956 / DSM 571 / NCIB 9385 / NCA 3814): 21 reactions and 25 genes.
The model assigns no subsystems; reactions are grouped by the KEGG pathway of their KEGG reaction, so a group may be only a fragment of its pathway. Arrows are two-way because the pipeline did not curate directions.

reaction | equation | compartment | EC | gene rule | PMID
isocitrate hydro-lyase (cis-aconitate-forming) | H2O + cis-aconitate(3-) <-> isocitrate(3-) | intracellular | 4.2.1.3 | TTHE_RS11120 [Tthe_2228] | -
citrate hydro-lyase (cis-aconitate-forming) | H2O + cis-aconitate(3-) <-> citrate | intracellular | 4.2.1.3, 4.2.1.4 | TTHE_RS11120 [Tthe_2228] or MetaCyc_GHGH_2302_MONOMER | -
acetyl-CoA:oxaloacetate C-acetyltransferase (thioester-hydrolysing) | H2O + acetyl-CoA(4-) + oxaloacetate <-> H(+) + CoA + citrate | intracellular | 2.3.3.1, 2.3.3.3, 4.1.3.7 | - | -
Acetyl-CoA:acetyl-CoA C-acetyltransferase | CoA + acetoacetyl-CoA(4-) <-> 2 acetyl-CoA(4-) | intracellular | 2.3.1.16, 2.3.1.9 | TTHE_RS08230 [Tthe_1656] | -
L-Glutamate:ammonia ligase (ADP-forming) | H(+) + L-glutamine zwitterion + ADP + phosphate <-> NH4(+) + ATP + L-glutamate | intracellular | 6.3.1.2 | glnA [Tthe_1064] or TTHE_RS06030 [Tthe_1211] or MetaCyc_GHGH_1252_MONOMER or MetaCyc_GHGH_1100_MONOMER | -
L-glutamate:ferredoxin oxidoreductase (transaminating) | 2 H(+) + 2 reduced ferredoxin + 2-oxoglutarate + L-glutamine zwitterion <-> 2 oxidized ferredoxin + 2 L-glutamate | intracellular | 1.4.7.1 | MetaCyc_GHGH_1195_MONOMER | -
glycine synthase | glycine + (6S)-5,6,7,8-tetrahydrofolate + NAD(+) <-> NADH(2-) + CO(2) + NH4(+) + (6R)-5,10-methylenetetrahydrofolate | intracellular | 1.4.4.2, 1.8.1.4, 2.1.2.10 | gcvH [Tthe_1951] or gcvT [Tthe_1950] or MetaCyc_GHGH_2004_MONOMER | -
Formate:NAD+ oxidoreductase | formate + NAD(+) <-> NADH(2-) + CO(2) | intracellular | 1.2.1.2 | - | -
Glycolate:NAD+ oxidoreductase | H(+) + NADH(2-) + glyoxylate <-> glycolate + NAD(+) | intracellular | 1.1.1.26, 1.1.1.29, 1.1.1.79 | TTHE_RS08265 [Tthe_1663] or MetaCyc_GHGH_2541_MONOMER | -
Glycolate:oxygen 2-oxidoreductase | hydrogen peroxide + glyoxylate <-> glycolate + dioxygen | intracellular | 1.1.3.-, 1.1.3.15 | TTHE_RS08265 [Tthe_1663] | -
glycolate:NADP+ oxidoreductase | H(+) + NADPH + glyoxylate <-> glycolate + NADP(+) | intracellular | 1.1.1.26, 1.1.1.79 | TTHE_RS08265 [Tthe_1663] | -
glycolate:acceptor 2-oxidoreductase | AH2 + glyoxylate <-> glycolate + an oxidized electron acceptor | intracellular | 1.1.99.14 | TTHE_RS08265 [Tthe_1663] | -
(S)-malate:NAD+ oxidoreductase | H(+) + NADH(2-) + oxaloacetate <-> NAD(+) + (S)-malate | intracellular | 1.1.1.299, 1.1.1.37, 1.1.1.38 | MetaCyc_GHGH_2486_MONOMER | -
5,10-Methylenetetrahydrofolate:glycine hydroxymethyltransferase | (6R)-5,10-methylenetetrahydrofolate + H2O + glycine <-> L-serine + (6S)-5,6,7,8-tetrahydrofolate | intracellular | 2.1.2.1 | TTHE_RS02890 [Tthe_0569] or gcvT [Tthe_1950] or MetaCyc_GHGH_603_MONOMER | -
L-Serine:glyoxylate aminotransferase | L-serine + glyoxylate <-> glycine + 3-hydroxypyruvate | intracellular | 2.6.1.45 | TTHE_RS02890 [Tthe_0569] | -
10-Formyltetrahydrofolate amidohydrolase | H2O + 10-formyltetrahydrofolate(2-) <-> H(+) + formate + (6S)-5,6,7,8-tetrahydrofolate | intracellular | 3.5.1.10 | - | -
N-Formyl-L-kynurenine amidohydrolase | H(+) + L-kynurenine zwitterion + formate <-> N-formyl-L-kynurenine zwitterion + H2O | intracellular | 3.5.1.9 | TTHE_RS08145 [Tthe_1639] | -
Formamide amidohydrolase | formamide + H2O <-> NH4(+) + formate | intracellular | 3.5.1.49 | MetaCyc_GHGH_1929_MONOMER | -
ATP:(R)-glycerate 3-phosphotransferase | H(+) + 3-phospho-D-glycerate + ADP <-> D-glycerate + ATP | intracellular | 2.7.1.31 | TTHE_RS12880 [Tthe_2595] or MetaCyc_GHGH_2669_MONOMER | -
4-hydroxy-2-oxoglutarate glyoxylate-lyase (pyruvate-forming) | pyruvate + glyoxylate <-> 4-hydroxy-2-oxoglutarate(2-) | intracellular | 4.1.1.3, 4.1.2.14, 4.1.3.16 | TTHE_RS12260 [Tthe_2466] or TTHE_RS12340 [Tthe_2483] or MetaCyc_GHGH_2540_MONOMER or MetaCyc_GHGH_2557_MONOMER | -
(3R)-3-Hydroxybutanoyl-CoA hydro-lyase | H2O + crotonoyl-CoA(4-) <-> (R)-3-hydroxybutanoyl-CoA(4-) | intracellular | 1.1.1.36, 4.2.1.55 | TTHE_RS08255 [Tthe_1661] | -

Subsystem: Glyoxylate and dicarboxylate metabolism